One subsystem of Path2Models BMID000000142759, a genome-scale metabolic model of Sarcophilus harrisii: 26 reactions and 31 genes.
The model assigns no subsystems; reactions are grouped by the KEGG pathway of their KEGG reaction, so a group may be only a fragment of its pathway. Arrows are two-way because the pipeline did not curate directions.

1. alpha-D-Glucose 1-phosphate 1,6-phosphomutase, EC 5.4.2.10, 5.4.2.2, 5.4.2.5, 5.4.2.6, 5.4.2.8
   alpha-D-glucose 6-phosphate(2-) <-> alpha-D-glucose 1-phosphate(2-)  (intracellular)
   Genes: PGM1 or PGM2

2. UTP:alpha-D-glucose-1-phosphate uridylyltransferase, EC 2.7.7.9
   H(+) + diphosphate(3-) + UDP-D-glucose(2-) <-> H(+) + UTP (3-) + alpha-D-glucose 1-phosphate(2-)  (intracellular)
   Genes: UGP2

3. UDP-glucose:alpha-D-galactose-1-phosphate uridylyltransferase, EC 2.7.7.12
   alpha-D-galactose 1-phosphate(2-) + UDP-D-glucose(2-) <-> alpha-D-glucose 1-phosphate(2-) + UDP-alpha-D-galactose  (intracellular)
   Genes: GALT

4. UDP-galactose:D-glucose 4-beta-D-galactosyltransferase, EC 2.4.1.22
   H(+) + UDP + lactose <-> D-glucopyranose + UDP-alpha-D-galactose  (intracellular)
   Genes: B4GALT2 or B4GALT1 or LALBA

5. sucrose glucohydrolase, EC 3.2.1.10, 3.2.1.20, 3.2.1.26, 3.2.1.48
   sucrose + H2O <-> beta-D-fructofuranose + D-glucopyranose  (intracellular)
   Genes: GAA or GANC or LOC100933026 or MGAM or SI

6. melibiose galactohydrolase, EC 3.2.1.20, 3.2.1.22
   melibiose + H2O <-> D-glucopyranose + D-galactopyranose  (intracellular)
   Genes: GLA

7. R03634, EC 3.2.1.22
   raffinose + D-galactopyranose <-> stachyose + H2O  (intracellular)
   Genes: GLA

8. R05549, EC 3.2.1.22
   melibiose + D-galactopyranose <-> manninotriose + H2O  (intracellular)
   Genes: GLA

9. Raffinose galactohydrolase, EC 3.2.1.22
   H2O + raffinose <-> sucrose + D-galactopyranose  (intracellular)
   Genes: GLA

10. galactitol:NAD+ 1-oxidoreductase, EC 1.1.1.21
   H(+) + NADH(2-) + D-galactopyranose <-> galactitol + NAD(+)  (intracellular)
   Genes: LOC100923275

11. galactitol:NADP+ 1-oxidoreductase, EC 1.1.1.21
   H(+) + NADPH + D-galactopyranose <-> galactitol + NADP(+)  (intracellular)
   Genes: LOC100923275

12. Galactosylglycerol galactohydrolase, EC 3.2.1.22
   H2O + 3-beta-D-galactosyl-sn-glycerol <-> alditol + D-galactopyranose  (intracellular)
   Genes: GLA

13. Epimelibiose galactohydrolase, EC 3.2.1.22
   H2O + Epimelibiose <-> D-mannopyranose + D-galactopyranose  (intracellular)
   Genes: GLA

14. Melibiitol galactohydrolase, EC 3.2.1.22
   H2O + 1-O-β-D-glucopyranosyl-D-mannitol <-> D-glucitol + D-galactopyranose  (intracellular)
   Genes: GLA

15. 3-O-alpha-D-Galactosyl-1D-myo-inositol galactohydrolase, EC 3.2.1.22
   H2O + alpha-D-galactosyl-(1->3)-1D-myo-inositol <-> myo-inositol + D-galactopyranose  (intracellular)
   Genes: GLA

16. Lactose galactohydrolase, EC 3.2.1.108, 3.2.1.23
   H2O + lactose <-> D-galactopyranose + alpha-D-glucose  (intracellular)
   Genes: LCT or GLB1

17. ATP:alpha-D-glucose 6-phosphotransferase, EC 2.7.1.1, 2.7.1.2
   H(+) + alpha-D-glucose 6-phosphate(2-) + ADP <-> ATP + alpha-D-glucose  (intracellular)
   Genes: GCK or HK3 or HK1 or LOC100930478 or G6PC1 or ADPGK or G6PC2

18. alpha-D-Glucose 6-phosphate phosphohydrolase, EC 3.1.3.9
   H2O + alpha-D-glucose 6-phosphate(2-) <-> phosphate + alpha-D-glucose  (intracellular)
   Genes: G6PC1 or G6PC2 or GCK or HK3 or ADPGK or HK1 or LOC100930478

19. ATP:D-galactose 1-phosphotransferase, EC 2.7.1.6
   H(+) + alpha-D-galactose 1-phosphate(2-) + ADP <-> ATP + D-galactopyranose  (intracellular)
   Genes: GALK1 or GALK2

20. UDP-glucose 4-epimerase, EC 5.1.3.2
   UDP-D-glucose(2-) <-> UDP-alpha-D-galactose  (intracellular)
   Genes: GALE

21. UTP:alpha-D-galactose-1-phosphate uridylyltransferase, EC 2.7.7.10
   H(+) + diphosphate(3-) + UDP-alpha-D-galactose <-> H(+) + UTP (3-) + alpha-D-galactose 1-phosphate(2-)  (intracellular)
   Genes: GALT

22. UTP:D-Tagatose 6-phosphate 1-phosphotransferase, EC 2.7.1.11
   2 H(+) + D-tagatose 1,6-bisphosphate + UDP <-> UTP (3-) + D-tagatofuranose 6-phosphate(2-)  (intracellular)
   Genes: PFKM or PFKL or PFKP

23. ATP:D-tagatose-6-phosphate 1-phosphotransferase, EC 2.7.1.11, 2.7.1.144, 2.7.1.145, 2.7.1.56
   H(+) + D-tagatose 1,6-bisphosphate + ADP <-> ATP + D-tagatofuranose 6-phosphate(2-)  (intracellular)
   Genes: PFKM or PFKL or PFKP

24. CTP:D-Tagatose 6-phosphate 1-phosphotransferase, EC 2.7.1.11
   2 H(+) + D-tagatose 1,6-bisphosphate + CDP <-> CTP(3-) + D-tagatofuranose 6-phosphate(2-)  (intracellular)
   Genes: PFKM or PFKL or PFKP

25. ITP:D-Tagatose 6-phosphate 1-phosphotransferase, EC 2.7.1.11
   2 H(+) + D-tagatose 1,6-bisphosphate + IDP <-> ITP(3-) + D-tagatofuranose 6-phosphate(2-)  (intracellular)
   Genes: PFKM or PFKL or PFKP

26. D-Galactonate hydro-lyase, EC 4.2.1.6
   D-galactonate <-> 2-dehydro-3-deoxy-D-galactonate + H2O  (intracellular)
   Genes: LOC100913369 or ACOT7

Subsystem: Galactose metabolism